Oxidative phosphorylation - Rhizobium sp. K102
KEGG pathway rhik00190
Organism: Rhizobium sp. K102 (Prokaryotes > Bacteria > Alphaproteobacteria > Rhizobium)
Derived from the reference map by orthology, which does not show that the pathway is active here.
Only part of this genome's gene assignments is listed here.
Class: Metabolism > Energy metabolism

## Reactions
* Succinate + Quinone => Fumarate + Hydroquinone. Quinone + Succinate <=> Hydroquinone + Fumarate (R02164, EC 1.3.5.1). Catalysed by succinate dehydrogenase membrane anchor subunit: sdhD (MHI61_25060).
* Ubiquinone + NADH + H+ => Ubiquinol + NAD+. Ubiquinone + NADH + H+ + 4 H+ <=> Ubiquinol + NAD+ + 4 H+ (R11945, EC 7.1.1.2). Catalysed by NADH-quinone oxidoreductase subunit A: MHI61_06440; NADH-quinone oxidoreductase subunit D: nuoD (MHI61_06425); NADH-quinone oxidoreductase subunit F: nuoF (MHI61_06415), nuoF (MHI61_15435); NADH-quinone oxidoreductase subunit H: nuoH (MHI61_06395), nuoH (MHI61_15420); NADH-quinone oxidoreductase subunit K: nuoK (MHI61_06470), nuoK (MHI61_15405); NADH-quinone oxidoreductase subunit L: nuoL (MHI61_15400); NADH-quinone oxidoreductase subunit M: MHI61_15395.

## Other genes on the map
* ccoO (MHI61_01680): cytochrome c oxidase cbb3-type subunit II [K00405]
* ccoP (MHI61_01670): cytochrome c oxidase cbb3-type subunit III [K00406]
* cydX (MHI61_02475): cytochrome bd-I ubiquinol oxidase subunit X [K00424; EC 7.1.1.7]
* atpA (MHI61_25205): F-type H+/Na+-transporting ATPase subunit alpha [K02111; EC 7.1.2.2, 7.2.2.1]
* atpD (MHI61_25215): F-type H+/Na+-transporting ATPase subunit beta [K02112; EC 7.1.2.2, 7.2.2.1]
* ctaD (MHI61_10355): cytochrome c oxidase subunit I [K02274; EC 7.1.1.9]
* ctaD (MHI61_18855): cytochrome c oxidase subunit I [K02274; EC 7.1.1.9]
* MHI61_10365: heme-copper oxidase subunit III family protein [K02276; EC 7.1.1.9]
* cyoB (MHI61_05060): cytochrome o ubiquinol oxidase subunit I [K02298; EC 7.1.1.3]
* cyoD (MHI61_05050): cytochrome o ubiquinol oxidase subunit IV [K02300]
* ppk2 (MHI61_20960): polyphosphate kinase [K22468; EC 2.7.4.34]
* ppk2 (MHI61_31325): polyphosphate kinase [K22468; EC 2.7.4.34]

## Modules complete in this genome
* Cytochrome c oxidase, cbb3-type (M00156)
* NADH:quinone oxidoreductase, prokaryotes (M00144)
* Cytochrome c oxidase, prokaryotes (M00155)
* F-type ATPase, prokaryotes and chloroplasts (M00157)
